Oscillatoria-nigro-viridis (paromita98/RECONSTRUCTION-OF-GENOME-SCALE-METABOLIC-MODEL): plasmalogen biosynthesis I (aerobic)
Organism: an organism or community that the file does not name
23 reactions and 2 genes.

1. CTP:choline-phosphate cytidylyltransferase, EC 2.7.7.15
   CTP + Phosphocholine ⇌ PPi + CDPcholine  (cytosol)
   KEGG R01890; MetaNetX MNXR96686

2. CDP-choline:1,2-diacyl-sn-glycerol cholinephosphotransferase, EC 2.7.8.2, 2.7.8.16
   CDPcholine + 1,2-Diacyl-sn-glycerol → H+ + CMP + Lecithin  (cytosol)
   Genes: NC_019729_1_2773506_2774414
   KEGG R01321; MetaNetX MNXR106923

3. CDP-choline:1-alkyl-2-acetylglycerol cholinephosphotransferase, EC 2.7.8.2, 2.7.8.16
   CDPcholine + 1-Alkyl-2-acetyl-sn-glycerol ⇌ H+ + CMP + 2-Acetyl-1-alkyl-sn-glycero-3-phosphocholine  (cytosol)
   Genes: NC_019729_1_2773506_2774414
   KEGG R04321; MetaNetX MNXR108810

4. rxn07266, EC 2.7.8.2, 2.7.8.16
   CDPcholine + 1-Alkyl-2-acylglycerol ⇌ H+ + CMP + 1-Radyl-2-acyl-sn-glycero-3-phosphocholine  (cytosol)
   Genes: NC_019729_1_2773506_2774414
   MetaNetX MNXR95531

5. CTP:choline-phosphate cytidylyltransferase, EC 2.7.7.15
   CTP + 2-Trimethylaminoethylphosphonate ⇌ PPi + CMP-2-trimethylaminoethylphosphonate  (cytosol)
   KEGG R02590; MetaNetX MNXR107600

6. CMP-N-trimethyl-2-aminoethylphosphonate:1,2-diacylglycerol cholinephosphotransferase, EC 2.7.8.2, 2.7.8.16
   CMP-2-trimethylaminoethylphosphonate + 1,2-Diacyl-sn-glycerol ⇌ H+ + CMP + Diacylglyceryl-2-trimethylaminoethylphosphonate  (cytosol)
   Genes: NC_019729_1_2773506_2774414
   KEGG R04922; MetaNetX MNXR109221

7. Acyl-CoA:2-acyl-sn-glycerol-3-phosphate O-acyltransferase, EC 2.3.1.51
   Acyl-CoA + 2-Acyl-sn-glycerol 3-phosphate → H+ + CoA + 1,2-diacyl-sn-glycerol 3-phosphate  (cytosol)
   Genes: NC_019729_1_2947721_2947161
   KEGG R02242; MetaNetX MNXR107401

8. 1-tetradecanoyl-sn-glycerol 3-phosphate O-acyltransferase (n-C12:0), EC 2.3.1.51
   H+ + Dodecanoyl-ACP + 1-dodecanoyl-sn-glycerol 3-phosphate → ACP + 1,2-didodecanoyl-sn-glycerol 3-phosphate  (cytosol)
   Genes: NC_019729_1_2947721_2947161

9. 1-tetradecanoyl-sn-glycerol 3-phosphate O-acyltransferase (n-C14:0), EC 2.3.1.51
   H+ + Myristoyl-ACP + 1-tetradecanoyl-sn-glycerol 3-phosphate ⇌ ACP + 1,2-ditetradecanoyl-sn-glycerol 3-phosphate  (cytosol)
   Genes: NC_019729_1_2947721_2947161
   MetaNetX MNXR120588

10. 1-tetradec-7-enoyl-sn-glycerol 3-phosphate O-acyltransferase (n-C14:1), EC 2.3.1.51
   Tetradecenoyl-ACP + 1-tetradec-7-enoyl-sn-glycerol 3-phosphate → ACP + 1,2-ditetradec-7-enoyl-sn-glycerol 3-phosphate  (cytosol)
   Genes: NC_019729_1_2947721_2947161

11. 1-hexadecanoyl-sn-glycerol 3-phosphate O-acyltransferase (n-C16:0), EC 2.3.1.51
   Palmitoyl-ACP + 1-hexadecanoyl-sn-glycerol 3-phosphate → ACP + 1,2-dihexadecanoyl-sn-glycerol 3-phosphate  (cytosol)
   Genes: NC_019729_1_2947721_2947161

12. 1-hexadec-7-enoyl-sn-glycerol 3-phosphate O-acyltransferase (n-C16:1), EC 2.3.1.51
   Hexadecenoyl-ACP + 1-hexadec-9-enoyl-sn-glycerol 3-phosphate → ACP + 1,2-dihexadec-9-enoyl-sn-glycerol 3-phosphate  (cytosol)
   Genes: NC_019729_1_2947721_2947161

13. 1-octadecanoyl-sn-glycerol 3-phosphate O-acyltransferase (n-C18:0), EC 2.3.1.51
   H+ + Octadecanoyl-ACP + 1-octadecanoyl-sn-glycerol 3-phosphate → ACP + 1,2-dioctadecanoyl-sn-glycerol 3-phosphate  (cytosol)
   Genes: NC_019729_1_2947721_2947161

14. 1-octadec-7-enoyl-sn-glycerol 3-phosphate O-acyltransferase (n-C18:1), EC 2.3.1.51
   Octadecenoyl-ACP + 1-octadec-11-enoyl-sn-glycerol 3-phosphate → ACP + 1,2-dioctadec-11-enoyl-sn-glycerol 3-phosphate  (cytosol)
   Genes: NC_019729_1_2947721_2947161

15. palmitoyl-1-acylglycerol-3-phosphate O-acyltransferase, EC 2.3.1.51
   Palmitoyl-CoA + 1-hexadecanoyl-sn-glycerol 3-phosphate → CoA + 1,2-dihexadecanoyl-sn-glycerol 3-phosphate  (cytosol)
   Genes: NC_019729_1_2947721_2947161

16. myristoyl-1-acylglycerol-3-phosphate O-acyltransferase, EC 2.3.1.51
   H+ + Myristoyl-CoA + 1-tetradecanoyl-sn-glycerol 3-phosphate → CoA + 1,2-ditetradecanoyl-sn-glycerol 3-phosphate  (cytosol)
   Genes: NC_019729_1_2947721_2947161
   MetaNetX MNXR120587

17. stearoyl-1-acylglycerol-3-phosphate O-acyltransferase, EC 2.3.1.51
   H+ + strcoa + 1-octadecanoyl-sn-glycerol 3-phosphate → CoA + 1,2-dioctadecanoyl-sn-glycerol 3-phosphate  (cytosol)
   Genes: NC_019729_1_2947721_2947161

18. isoheptadecanoyl-1-acylglycerol-3-phosphate O-acyltransferase, EC 2.3.1.51
   fa11coa + 1-isoheptadecanoyl-sn-glycerol 3-phosphate → H+ + CoA + 1,2-diisoheptadecanoyl-sn-glycerol 3-phosphate  (cytosol)
   Genes: NC_019729_1_2947721_2947161

19. anteisoheptadecanoyl-1-acylglycerol-3-phosphate O-acyltransferase, EC 2.3.1.51
   fa12coa + 1-anteisoheptadecanoyl-sn-glycerol 3-phosphate → H+ + CoA + 1,2-dianteisoheptadecanoyl-sn-glycerol 3-phosphate  (cytosol)
   Genes: NC_019729_1_2947721_2947161

20. isotetradecanoyl-1-acylglycerol-3-phosphate O-acyltransferase, EC 2.3.1.51
   fa1coa + 1-isotetradecanoyl-sn-glycerol 3-phosphate → H+ + CoA + 1,2-diisotetradecanoyl-sn-glycerol 3-phosphate  (cytosol)
   Genes: NC_019729_1_2947721_2947161

21. isopentadecanoyl-1-acylglycerol-3-phosphate O-acyltransferase, EC 2.3.1.51
   fa3coa + 1-isopentadecanoyl-sn-glycerol 3-phosphate → H+ + CoA + 1,2-diisopentadecanoyl-sn-glycerol 3-phosphate  (cytosol)
   Genes: NC_019729_1_2947721_2947161

22. anteisopentadecanoyl-1-acylglycerol-3-phosphate O-acyltransferase, EC 2.3.1.51
   fa4coa + 1-anteisopentadecanoyl-sn-glycerol 3-phosphate → H+ + CoA + 1,2-dianteisopentadecanoyl-sn-glycerol 3-phosphate  (cytosol)
   Genes: NC_019729_1_2947721_2947161

23. isohexadecanoyl-1-acylglycerol-3-phosphate O-acyltransferase, EC 2.3.1.51
   fa6coa + 1-isohexadecanoyl-sn-glycerol 3-phosphate → H+ + CoA + 1,2-diisohexadecanoyl-sn-glycerol 3-phosphate  (cytosol)
   Genes: NC_019729_1_2947721_2947161